Tryptophan metabolism in alpha proteobacterium HIMB5
Subsystem of Path2Models BMID000000142734, a genome-scale metabolic model of alpha proteobacterium HIMB5. It holds 3 reactions and 3 genes.
The model assigns no subsystems; reactions are grouped by the KEGG pathway of their KEGG reaction, so a group may be only a fragment of its pathway. Arrows are two-way because the pipeline did not curate directions.

- CoA + acetoacetyl-CoA(4-) <=> 2 acetyl-CoA(4-) in the intracellular. Acetyl-CoA:acetyl-CoA C-acetyltransferase (EC 2.3.1.16, 2.3.1.9), encoded by HIMB5_00012860.
- H(+) + NADH(2-) + acetoacetyl-CoA(4-) <=> (S)-3-hydroxybutanoyl-CoA(4-) + NAD(+) in the intracellular. (S)-3-Hydroxybutanoyl-CoA:NAD+ oxidoreductase (EC 1.1.1.157, 1.1.1.211, 1.1.1.35), encoded by HIMB5_00009720.
- CoA + 2-oxoadipate(2-) + NAD(+) <=> NADH(2-) + CO(2) + glutaryl-CoA(5-) in the intracellular. 2-oxoadipate dehydrogenase complex (EC 1.2.1.52, 1.2.4.2, 1.8.1.4, 2.3.1.61), encoded by HIMB5_00000190.

Genes: HIMB5_00009720, HIMB5_00012860, HIMB5_00000190